One subsystem of AGORA2 Escherichia coli P0304777 2, a genome-scale metabolic model of Escherichia coli P0304777 2, version 2.01: 4 reactions and 3 genes.

reaction | equation | compartment | EC | gene rule | PMID
Dimethylallyltranstransferase | Dimethylallyl diphosphate + Isopentenyl diphosphate → Geranyl diphosphate + Diphosphate | cytosol | 2.5.1.1 | unknown gene and ECP03047772_RS19100 and ECP03047772_RS04215 and unknown gene | -
Geranyltranstransferase | Geranyl diphosphate + Isopentenyl diphosphate → Farnesyl diphosphate + Diphosphate | cytosol | 2.5.1.10 | unknown gene and ECP03047772_RS04215 and ECP03047772_RS19100 and unknown gene | -
Farnesyltranstransferase | Farnesyl diphosphate + Isopentenyl diphosphate → 2-trans,6-trans,10-trans-geranylgeranyl diphosphate(3-) + Diphosphate | cytosol | 2.5.1.29 | ECP03047772_RS19100 | -
Farnesyltranstransferase (Trans, Trans, Cis-Geranylgeranyl Diphosphate-Generating) | Farnesyl diphosphate + Isopentenyl diphosphate → Diphosphate + trans,trans,cis-Geranylgeranyl diphosphate | cytosol | 2.5.1.- | ECP03047772_RS03090 | -

Subsystem: Cholesterol metabolism